Nucleotide interconversion in Campylobacter jejuni subsp jejuni NCTC 11168 BN148
Subsystem of AGORA2 Campylobacter jejuni subsp jejuni NCTC 11168 BN148, a genome-scale metabolic model of Campylobacter jejuni subsp jejuni NCTC 11168 BN148, version 2.01. It holds 54 reactions and 31 genes.

1. Adenylate Kinase (ADK1), EC 2.7.4.3
   AMP + ATP ⇌ 2 ADP  (cytosol)
   Genes: 1211776.3.625_17.peg

2. adenylate kinase (Inorganic triphosphate) (ADK2), EC 2.7.4.3
   AMP + triphosphate(5-) ⇌ ADP + Diphosphate  (cytosol)
   Genes: WP_002858481.1 or BN148_RS03175

3. Adentylate Kinase (GTP) (ADK3), EC 2.7.4.10, 2.7.4.4
   AMP + GTP ⇌ ADP + GDP  (cytosol)
   Genes: 1211776.3.625_17.peg

4. Adenosine Kinase (ADNK1), EC 2.7.1.20, 2.7.1.74
   Adenosine + ATP → ADP + AMP + H+  (cytosol)
   Genes: WP_002851523.1 or BN148_RS07600

5. Adenylosuccinate Synthase (ADSS), EC 6.3.4.4
   L-aspartate + GTP + IMP → N6-(1,2-Dicarboxyethyl)-AMP + GDP + 2 H+ + phosphate  (cytosol)
   Genes: 1211776.3.1466.peg

6. 3, 5-Bisphosphate Nucleotidase (BPNT), EC 3.1.3.7, 3.1.3.97
   H2O + adenosine 3,5-bismonophosphate(4-) → AMP + phosphate  (cytosol)
   Genes: BN148_RS08375

7. Cytidylate Kinase (CMP) (CYTK1), EC 2.7.4.14, 2.7.4.25
   ATP + CMP ⇌ ADP + CDP  (cytosol)

8. adenylate kinase (CTP) (ADK5)
   AMP + CTP ⇌ ADP + CDP  (cytosol)
   Genes: 1211776.3.625_17.peg

9. Nucleoside-Diphosphate Kinase (ATP:CDP) (NDPK3), EC 2.7.4.6
   ATP + CDP ⇌ ADP + CTP  (cytosol)
   Genes: BN148_RS01600 or WP_002858685.1

10. dCTP deaminase (DCTPD2), EC 3.5.4.13
   CTP + H2O + H+ → Ammonium + UTP  (cytosol)
   Genes: BN148_RS06440 or WP_002854086.1

11. CTP Synthase (NH3) (CTPS1), EC 6.3.4.2
   ATP + Ammonium + UTP → ADP + CTP + 2 H+ + phosphate  (cytosol)
   Genes: BN148_RS00135 or (BN148_RS03305 or WP_002852200.1)

12. Nucleoside-Diphosphate Kinase (ATP:UDP) (NDPK2), EC 2.7.4.6
   ATP + UDP ⇌ ADP + UTP  (cytosol)
   Genes: 1211776.3.321_16.peg

13. Uridine triphosphate:AMP phosphotransferase (UTPATPT), EC 2.7.4.10
   AMP + UTP ⇌ ADP + UDP  (cytosol)
   Genes: 1211776.3.625_17.peg

14. Ribonucleoside-Diphosphate Reductase (CDP) (RNDR3), EC 1.17.4.1
   CDP + Reduced thioredoxin → dCDP + H2O + Oxidized thioredoxin  (cytosol)
   Genes: BN148_RS01110 or BN148_RS00120

15. adenylate kinase (dCTP) (ADK8)
   AMP + dCTP ⇌ ADP + dCDP  (cytosol)
   Genes: 1211776.3.625_17.peg

16. Nucleoside-Diphosphate Kinase (ATP:dCDP) (NDPK7), EC 2.7.4.6
   ATP + dCDP ⇌ ADP + dCTP  (cytosol)
   Genes: BN148_RS01600 or WP_002858685.1

17. dCTP deaminase (DCTPD), EC 3.5.4.13
   dCTP + H2O + H+ → dUTP + Ammonium  (cytosol)
   Genes: WP_002854086.1 or BN148_RS06440

18. adenylate kinase (dUTP) (ADK11)
   AMP + dUTP ⇌ ADP + dUDP  (cytosol)
   Genes: 1211776.3.625_17.peg

19. Nucleoside-Diphosphate Kinase (ATP:dUDP) (NDPK6), EC 2.7.4.6
   ATP + dUDP ⇌ ADP + dUTP  (cytosol)
   Genes: BN148_RS01600 or WP_002858685.1

20. ATP:dUMP Phosphotransferase (URIDK3), EC 3.2.1.18
   ATP + dUMP ⇌ ADP + dUDP  (cytosol)
   Genes: WP_002852746.1 or BN148_RS05855

21. Deoxyguanylate Kinase (dGMP:ATP) (DGK1), EC 2.7.4.12, 2.7.4.13, 2.7.4.8
   ATP + dGMP ⇌ ADP + dGDP  (cytosol)
   Genes: (WP_002852746.1 or BN148_RS05855) or (BN148_RS05855 or WP_002852746.1)

22. adenylate kinase (dGTP) (ADK9)
   AMP + dGTP ⇌ ADP + dGDP  (cytosol)
   Genes: 1211776.3.625_17.peg

23. Nucleoside-Diphosphate Kinase (ATP:dGDP) (NDPK5), EC 2.7.4.6
   ATP + dGDP ⇌ ADP + dGTP  (cytosol)
   Genes: BN148_RS01600 or WP_002858685.1

24. Deoxyuridine Kinase (ATP:Deoxyuridine) (DURIK1), EC 2.7.1.145, 2.7.1.21
   ATP + Deoxyuridine → ADP + dUMP + H+  (cytosol)
   Genes: WP_002858462.1

25. Thymidylate Synthase (TMDS), EC 2.1.1.45
   dUMP + 5,10-Methylenetetrahydrofolate → 7,8-Dihydrofolate + dTMP  (cytosol)

26. DTMP Kinase (DTMPK), EC 2.7.4.12, 2.7.4.13, 2.7.4.9
   ATP + dTMP → ADP + dTDP  (cytosol)
   Genes: WP_002852526.1 or BN148_RS03790

27. adenylate kinase (dTTP) (ADK10)
   AMP + dTTP ⇌ ADP + dTDP  (cytosol)
   Genes: 1211776.3.625_17.peg

28. Nucleoside-Diphosphate Kinase (ATP:dTDP) (NDPK4), EC 2.7.4.6
   ATP + dTDP ⇌ ADP + dTTP  (cytosol)
   Genes: BN148_RS01600 or WP_002858685.1

29. Deoxyuridine Phosphorylase (DURIPP), EC 2.4.2.1, 2.4.2.2, 2.4.2.3, 2.4.2.4
   Deoxyuridine + phosphate ⇌ 2-Deoxy-D-ribose 1-phosphate + uracil  (cytosol)
   Genes: WP_002853142.1

30. Guanosine ribohydrolase (GNNUC), EC 3.2.2.1
   Guanosine + H2O → Guanine + D-ribose  (cytosol)
   Genes: BN148_RS01640

31. IMP Dehydrogenase (IMPD), EC 1.1.1.205
   H2O + IMP + NAD+ → H+ + NADH + Xanthosine 5-phosphate  (cytosol)
   Genes: 1211776.3.1219_19.peg

32. GMP Synthase (GMPS2), EC 6.3.5.2
   ATP + L-glutamine + H2O + Xanthosine 5-phosphate → AMP + L-glutamate + GMP + 2 H+ + Diphosphate  (cytosol)
   Genes: 1211776.3.1031_17.peg

33. Guanylate Kinase (GMP:ATP) (GK1), EC 2.7.4.8
   ATP + GMP ⇌ ADP + GDP  (cytosol)
   Genes: (WP_002852746.1 or BN148_RS05855) or (BN148_RS05855 or WP_002852746.1)

34. guanylate kinase (GMPdATP) (GK2), EC 2.7.4.8
   dATP + GMP ⇌ dADP + GDP  (cytosol)
   Genes: WP_002852746.1 or BN148_RS05855

35. adenylate kinase (dATP) (ADK7)
   AMP + dATP ⇌ ADP + dADP  (cytosol)
   Genes: 1211776.3.625_17.peg

36. Nucleoside-Diphosphate Kinase (ATP:dADP) (NDPK8), EC 2.7.4.6
   ATP + dADP ⇌ ADP + dATP  (cytosol)
   Genes: BN148_RS01600 or WP_002858685.1

37. ATP:AMP Phosphotransferase Ec:2.7.4.11 (r0345)
   ATP + dAMP(2-) ⇌ ADP + dADP  (cytosol)
   Genes: BN148_RS03175 or WP_002858481.1

38. Inosine hydrolase (INSH), EC 3.2.2.8
   H2O + Inosine → Hypoxanthine + D-ribose  (cytosol)
   Genes: BN148_RS01640

39. Nucleoside-Diphosphate Kinase (ATP:GDP) (NDPK1), EC 2.7.4.6
   ATP + GDP ⇌ ADP + GTP  (cytosol)
   Genes: BN148_RS01600 or WP_002858685.1

40. Nucleoside-Diphosphate Kinase (ATP:DIDP) (NDPK10), EC 2.7.4.6
   ATP + dIDP ⇌ ADP + dITP(4-)  (cytosol)
   Genes: WP_002858685.1

41. Nucleoside-Diphosphate Kinase (ATP:IDP) (NDPK9), EC 2.7.4.6
   ATP + IDP(3-) ⇌ ADP + ITP(3-)  (cytosol)
   Genes: BN148_RS01600 or WP_002858685.1

42. ATP:nucleoside-phosphate phosphotransferase (NPPH)
   ATP + Nucleoside phosphate ⇌ ADP + Nucleoside diphosphate  (cytosol)
   Genes: WP_002852746.1 or BN148_RS05855

43. guanosine-3,5-bis(diphosphate) 3-diphosphatase (PPGPPDP), EC 3.1.7.2
   H2O + Guanosine 3,5-bis(diphosphate) → GDP + Diphosphate  (cytosol)
   Genes: BN148_RS06335

44. Purine-Nucleoside Phosphorylase (Adenosine) (PUNP1), EC 2.4.2.1
   Adenosine + phosphate ⇌ Adenine + alpha-D-Ribose 1-phosphate  (cytosol)
   Genes: WP_002853142.1

45. Purine-Nucleoside Phosphorylase (Xanthosine) (PUNP7), EC 2.4.2.-, 2.4.2.1
   phosphate + xanthosine ⇌ alpha-D-Ribose 1-phosphate + Xanthine  (cytosol)
   Genes: WP_002853142.1

46. Ribonucleoside-Diphosphate Reductase (ADP) (RNDR1), EC 1.17.4.1
   ADP + Reduced thioredoxin → dADP + H2O + Oxidized thioredoxin  (cytosol)
   Genes: BN148_RS01110 or BN148_RS00120

47. Ribonucleoside-Diphosphate Reductase (GDP) (RNDR2), EC 1.17.4.1
   GDP + Reduced thioredoxin → dGDP + H2O + Oxidized thioredoxin  (cytosol)
   Genes: BN148_RS01110 or BN148_RS00120

48. Ribonucleoside-Diphosphate Reductase (UDP) (RNDR4), EC 1.17.4.1
   Reduced thioredoxin + UDP → dUDP + H2O + Oxidized thioredoxin  (cytosol)
   Genes: BN148_RS01110 or BN148_RS00120

49. Sulfate Adenylyltransferase (SADT), EC 2.7.7.4
   ATP + H+ + sulfate → 5-adenylyl sulfate(2-) + Diphosphate  (cytosol)
   Genes: 1211776.3.1019_11.peg or 1211776.3.1020_4.peg

50. Adenylyl-Sulfate Kinase (ADSK), EC 2.7.1.25
   5-adenylyl sulfate(2-) + ATP → ADP + H+ + Phosphoadenosine phosphosulfate  (cytosol)
   Genes: 1211776.3.1384.peg

51. Thymidine Kinase (ATP:Thymidine) (TMDK1), EC 2.7.1.145, 2.7.1.21
   ATP + Thymidine → ADP + dTMP + H+  (cytosol)
   Genes: WP_002858462.1

52. UMP Kinase (UMPK), EC 2.7.4.14, 2.7.4.22, 2.7.4.4
   ATP + UMP ⇌ ADP + UDP  (cytosol)
   Genes: (WP_002858481.1 or BN148_RS03175) or (BN148_RS05855 or WP_002852746.1)

53. Guanosine Aminohydrolase (r1384), EC 3.5.4.15
   Guanosine + H2O + H+ ⇌ Ammonium + xanthosine  (cytosol)
   Genes: BN148_RS07950

54. Xanthosine hydrolase (XTSNH), EC 3.2.2.8
   H2O + xanthosine → D-ribose + Xanthine  (cytosol)
   Genes: BN148_RS01640

Genes: 1211776.3.625_17.peg, WP_002858481.1, BN148_RS03175, WP_002851523.1, BN148_RS07600, 1211776.3.1384.peg, 1211776.3.1466.peg, BN148_RS08375, BN148_RS00135, BN148_RS03305, WP_002852200.1, WP_002854086.1, BN148_RS06440, WP_002852746.1, BN148_RS05855, WP_002852526.1, BN148_RS03790, WP_002858462.1, WP_002853142.1, 1211776.3.1031_17.peg, BN148_RS01640, 1211776.3.1219_19.peg, BN148_RS01600, WP_002858685.1, 1211776.3.321_16.peg, BN148_RS06335, BN148_RS01110, BN148_RS00120, 1211776.3.1019_11.peg, 1211776.3.1020_4.peg, BN148_RS07950